Glycine, serine, alanine, and threonine metabolism in Kytococcus sedentarius DSM 20547
Subsystem of AGORA2 Kytococcus sedentarius DSM 20547, a genome-scale metabolic model of Kytococcus sedentarius DSM 20547, version 2.01. It holds 15 reactions and 20 genes.
Reactions are grouped by the subsystem they have in other AGORA2 strains.

1. aspartate kinase, irreversible (ASPKi)
   L-aspartate + ATP → 4-Phospho-L-aspartate + ADP  (cytoplasm)
   Genes: 478801.5.1892.peg or 478801.5.2465.peg

2. aspartate-semialdehyde dehydrogenase (ASAD), EC 1.2.1.11
   L-Aspartate 4-semialdehyde + Nicotinamide adenine dinucleotide phosphate + hydrogenphosphate ⇌ 4-Phospho-L-aspartate + proton + Nicotinamide adenine dinucleotide phosphate - reduced  (cytoplasm)
   Genes: 478801.5.1893_2.peg
   MetaNetX MNXR832

3. choline dehydrogenase (CHOLD), EC 1.1.1.-, 1.1.1.1
   Choline + Nicotinamide adenine dinucleotide → betaine aldehyde + proton + Nicotinamide adenine dinucleotide - reduced  (cytoplasm)
   Genes: g.1725.peg.1394 or g.1725.peg.2428 or g.1725.peg.1337
   Rhea 33054; KEGG R08557; MetaNetX MNXR96697

4. Glycine Hydroxymethyltransferase, Reversible (GHMT2r), EC 2.1.2.1
   L-serine + 5,6,7,8-Tetrahydrofolate ⇌ Glycine + Water + 5,10-Methylenetetrahydrofolate  (cytoplasm)
   Genes: 478801.5.1762.peg
   Rhea 15484; KEGG R00945; MetaNetX MNXR100142

5. glycine-cleavage complex (GCCa), EC 1.4.4.2
   Glycine + proton + Lipoylprotein → S-Aminomethyldihydrolipoylprotein + Carbon dioxide  (cytoplasm)
   Genes: g.1725.peg.336
   MetaNetX MNXR55549

6. glycine cleavage complex (GCCb), EC 2.1.2.10
   S-Aminomethyldihydrolipoylprotein + 5,6,7,8-Tetrahydrofolate → Dihydrolipolprotein + 5,10-Methylenetetrahydrofolate + Ammonium  (cytoplasm)
   Genes: (g.1725.peg.890 and g.1725.peg.302) or g.1725.peg.2301
   MetaNetX MNXR82977

7. glycine-cleavage complex (GCCc), EC 1.8.1.4
   Dihydrolipolprotein + Nicotinamide adenine dinucleotide → proton + Lipoylprotein + Nicotinamide adenine dinucleotide - reduced  (cytoplasm)
   Genes: g.1725.peg.2519 or g.1725.peg.2041 or (g.1725.peg.336 and g.1725.peg.302) or (unknown gene and g.1725.peg.302 and unknown gene)
   MetaNetX MNXR2572

8. glycine C-acetyltransferase (GLYAT), EC 2.3.1.29
   Acetyl-CoA + Glycine ⇌ L-2-amino-3-oxobutanoic acid + Coenzyme A  (cytoplasm)
   Genes: 478801.5.952_4.peg
   MetaNetX MNXR69171

9. Threonine Aldolase (THRAr), EC 4.1.2.5
   L-threonine ⇌ Acetaldehyde + Glycine  (cytoplasm)
   Genes: 478801.5.408.peg
   MetaNetX MNXR5055

10. homoserine dehydrogenase (NADH) (HSDx), EC 1.1.1.3
   L-homoserine + Nicotinamide adenine dinucleotide ⇌ L-Aspartate 4-semialdehyde + proton + Nicotinamide adenine dinucleotide - reduced  (cytoplasm)
   Genes: 478801.5.1411.peg
   MetaNetX MNXR3044

11. homoserine dehydrogenase (NADPH) (HSDy), EC 1.1.1.3
   L-homoserine + Nicotinamide adenine dinucleotide phosphate ⇌ L-Aspartate 4-semialdehyde + proton + Nicotinamide adenine dinucleotide phosphate - reduced  (cytoplasm)
   Genes: 478801.5.1411.peg
   MetaNetX MNXR3045

12. homoserine kinase (HSK), EC 2.7.1.39
   ATP + L-homoserine → ADP + proton + O-phosphonato-L-homoserine(2-)  (cytoplasm)
   Genes: 478801.5.1413_6.peg
   Rhea 13988; KEGG R01771; MetaNetX MNXR100737

13. Threonine Synthase (THRS), EC 4.2.3.1
   Water + O-phosphonato-L-homoserine(2-) → hydrogenphosphate + L-threonine  (cytoplasm)
   Genes: 478801.5.1412.peg
   KEGG R01466; MetaNetX MNXR104846

14. L-threonine dehydrogenase (THRD), EC 1.1.1.103
   Nicotinamide adenine dinucleotide + L-threonine → L-2-amino-3-oxobutanoic acid + proton + Nicotinamide adenine dinucleotide - reduced  (cytoplasm)
   Genes: 478801.5.962.peg
   MetaNetX MNXR69968

15. sarcosine oxidase (SARCOX), EC 1.5.3.1
   Water + O2 + Sarcosine → formaldehyde + Glycine + Hydrogen peroxide  (cytoplasm)
   Genes: unknown gene and g.1725.peg.1058
   MetaNetX MNXR4772

Genes: 478801.5.1893_2.peg, 478801.5.1892.peg, 478801.5.2465.peg, g.1725.peg.1394, g.1725.peg.2428, g.1725.peg.1337, g.1725.peg.336, g.1725.peg.890, g.1725.peg.302, g.1725.peg.2301, g.1725.peg.2519, g.1725.peg.2041, 478801.5.1762.peg, 478801.5.952_4.peg, 478801.5.1411.peg, 478801.5.1413_6.peg, g.1725.peg.1058, 478801.5.408.peg, 478801.5.962.peg, 478801.5.1412.peg